Cardiolipin Biosynthesis CL(15:0/15:0/i-17:0/i-24:0) (SMP0204604)

Organism: Homo sapiens
Category: Metabolic

Summary:
Cardiolipin (CL) is an important component of the inner mitochondrial membrane where it constitutes about 20% of the total lipid composition. It is essential for the optimal function of numerous enzymes that are involved in mitochondrial energy metabolism (Wikipedia). Cardiolipin biosynthesis occurs mainly in the mitochondria, but there also exists an alternative synthesis route for CDP-diacylglycerol that takes place in the endoplasmic reticulum. This second route may supplement this pathway. All membrane-localized enzymes are coloured dark green in the image. First, dihydroxyacetone phosphate (or glycerone phosphate) from glycolysis is used by the cytosolic enzyme glycerol-3-phosphate dehydrogenase [NAD(+)] to synthesize sn-glycerol 3-phosphate. Second, the mitochondrial outer membrane enzyme glycerol-3-phosphate acyltransferase esterifies an acyl-group to the sn-1 position of sn-glycerol 3-phosphate to form 1-acyl-sn-glycerol 3-phosphate (lysophosphatidic acid or LPA). Third, the enzyme 1-acyl-sn-glycerol-3-phosphate acyltransferase converts LPA into phosphatidic acid (PA or 1,2-diacyl-sn-glycerol 3-phosphate) by esterifying an acyl-group to the sn-2 position of the glycerol backbone. PA is then transferred to the inner mitochondrial membrane to continue cardiolipin synthesis. Fourth, magnesium-dependent phosphatidate cytidylyltransferase catalyzes the conversion of PA into CDP-diacylglycerol. Fifth, CDP-diacylglycerol--glycerol-3-phosphate 3-phosphatidyltransferase synthesizes phosphatidylglycerophosphate (PGP). Sixth, phosphatidylglycerophosphatase and protein-tyrosine phosphatase dephosphorylates PGP to form phosphatidylglycerol (PG). Last, cardiolipin synthase catalyzes the synthesis of cardiolipin by transferring a phosphatidyl group from a second CDP-diacylglycerol to PG. It requires a divalent metal cation cofactor.

Reactions among these elements:
1. Dihydroxyacetone phosphate + NADH => Glycerol 3-phosphate + NAD; enzyme: Glycerol-3-phosphate dehydrogenase [NAD(+)], cytoplasmic (GPD1)
2. CDP-DG(15:0/15:0) + Glycerol 3-phosphate => PGP(15:0/15:0) + Cytidine monophosphate; enzyme: CDP-diacylglycerol--glycerol-3-phosphate 3-phosphatidyltransferase, mitochondrial
3. Pentadecanoyl-CoA + Glycerol 3-phosphate => Coenzyme A + LysoPA(15:0/0:0); enzyme: Glycerol-3-phosphate acyltransferase (GPAM), glycerol-3-phosphate acyltransferase
4. LysoPA(15:0/0:0) + Pentadecanoyl-CoA => Coenzyme A + PA(15:0/15:0); enzyme: 1-Acyl-sn-glycerol-3-phosphate acyltransferase epsilon

Proteins:
Glycerol-3-phosphate dehydrogenase [NAD(+)], cytoplasmic (GPD1, P21695); 1-Acyl-sn-glycerol-3-phosphate acyltransferase epsilon (AGPAT5, Q9NUQ2); Phosphatidate cytidylyltransferase 2 (CDS2, O95674); CDP-diacylglycerol--glycerol-3-phosphate 3-phosphatidyltransferase, mitochondrial (PGS1, Q32NB8); Phosphatidylglycerophosphatase and protein-tyrosine phosphatase 1 (PTPMT1, Q8WUK0); Cardiolipin synthase (CRLS1, Q9UJA2); Glycerol-3-phosphate acyltransferase

Genes in the diagram:
GPAM

Metabolites:
CDP-DG(15:0/15:0); CDP-DG(i-17:0/i-24:0); Coenzyme A; Cytidine monophosphate; Cytidine triphosphate; Dihydroxyacetone phosphate; Glycerol 3-phosphate; Hydrogen Ion; LysoPA(15:0/0:0); NAD; NADH; PA(15:0/15:0); Pentadecanoyl-CoA; PG(16:0/16:0); PGP(15:0/15:0); Phosphate; Pyrophosphate; Water

References:
PMID 16678169, PMID 21173190, PMID 22409430, PMID 18238778, PMID 16460752, PMID 24549054, PMID 7772607, PMID 14702039, PMID 17974005